One subsystem of Gut microbiome atlas model msp_1038, a genome-scale metabolic model of Blautia sp. 2789STDY5608796 & sp. 2789STDY5608848 (metagenomic species pangenome msp_1038): 11 reactions.
The model file names no subsystems; reactions are grouped by the subsystem or pathway that their identifiers have in BiGG, VMH, KEGG or MetaCyc, so a group may be only a fragment of its pathway.

reaction | equation | compartment | EC | gene rule | PMID
2-Acetolactate pyruvate-lyase (carboxylating) | 2 Pyruvate + H+ => CO2 + ALCTT | cytosol | 2.2.1.6, 4.1.3.18 | - | -
(R)-Pantoate:NADP+ 2-oxidoreductase | NADPH + H+ + 2-Dehydropantoate => NADP + Pantoate | cytosol | 1.1.1.169 | - | -
ATP:pantothenate 4'-phosphotransferase | ATP + Pantetheine => ADP + Phosphopantetheine | cytosol | 2.7.1.33, 2.7.1.34 | - | -
ATP:pantetheine-4'-phosphate adenylyltransferase | ATP + Phosphopantetheine <=> PPi + Dephospho-CoA | cytosol | 2.7.7.3 | - | -
ATP:dephospho-CoA 3'-phosphotransferase | ATP + Dephospho-CoA => ADP + CoA | cytosol | 2.7.1.24 | - | -
Dephospho-CoA nucleotidohydrolase | H2O + Dephospho-CoA => AMP + Phosphopantetheine | cytosol | 3.6.1.9 | - | -
ATP:pantothenate 4'-phosphotransferase | ATP + N-Pantothenoylcysteine <=> ADP + (R)-4'-Phosphopantothenoyl-L-cysteine | cytosol | 2.7.1.33 | - | -
N-[(R)-4'-Phosphopantothenoyl]-L-cysteine carboxy-lyase | H+ + (R)-4'-Phosphopantothenoyl-L-cysteine => CO2 + Phosphopantetheine | cytosol | 4.1.1.36 | - | -
CoA:apo-[acyl-carrier-protein] pantetheinephosphotransferase | CoA + apo-ACP => Adenosine 3-5-bisphosphate + ACP | cytosol | 2.7.8.7 | - | -
ATP:pantothenate 4'-phosphotransferase | ATP + PAN => ADP + 4-phosphopantothenate | cytosol | 2.7.1.33 | - | -
phosphopantothenate-cysteine ligase | CTP + L-Cysteine + 4-phosphopantothenate => PPi + CMP + (R)-4'-Phosphopantothenoyl-L-cysteine | cytosol | 6.3.2.5 | - | -

Subsystem: Pantothenate and CoA biosynthesis